De Novo Triacylglycerol Biosynthesis TG(20:1(11Z)/22:5(4Z,7Z,10Z,13Z,16Z)/18:2(9Z,12Z)) (SMP0155516, PW157185)

Organism: Bos taurus
Category: Metabolite Pathway / Metabolic
Propagated by homology from SMP0022886

Description
A triglyceride (TG, triacylglycerol, TAG, or triacylglyceride) is an ester derived from glycerol and three fatty acids. Triglycerides are the main constituents of body fat in humans and other animals, as well as vegetable fat. They are also present in the blood to enable the bidirectional transference of adipose fat and blood glucose from the liver, and are a major component of human skin oils. (Wikipedia) De novo biosynthesis of triglycerides is also known as the phosphatidic acid pathway, and it is mainly associated with the liver and adipose tissue. All membrane-localized enzymes are coloured dark green in the image. First, dihydroxyacetone phosphate (or glycerone phosphate) from glycolysis is used by the cytosolic enzyme glycerol-3-phosphate dehydrogenase [NAD(+)] to synthesize sn-glycerol 3-phosphate. Second, the mitochondrial outer membrane enzyme glycerol-3-phosphate acyltransferase esterifies an acyl-group to the sn-1 position of sn-glycerol 3-phosphate to form 1-acyl-sn-glycerol 3-phosphate (lysophosphatidic acid or LPA). The next three steps are localized to the endoplasmic reticulum membrane. The enzyme 1-acyl-sn-glycerol-3-phosphate acyltransferase converts LPA into phosphatidic acid (1,2-diacyl-sn-glycerol 3-phosphate) by esterifying an acyl-group to the sn-2 position of the glycerol backbone. Next, magnesium-dependent phosphatidate phosphatase catalyzes the conversion of phosphatidic acid into diacylglycerol. Last, the enzyme diacylglycerol O-acyltransferase synthesizes triacylglycerol from diacylglycerol and a fatty acyl-CoA.

Proteins
Glycerol-3-phosphate dehydrogenase [NAD(+)], cytoplasmic (GPD1, Q5EA88)

Metabolites
Coenzyme A; DG(20:1(11Z)/22:5(4Z,7Z,10Z,13Z,16Z)/0:0); Dihydroxyacetone phosphate; Glycerol 3-phosphate; Gondoyl-CoA; Hydrogen Ion; Linoleoyl-CoA; LysoPA(20:1(11Z)/0:0); NAD; NADH; Osbondoyl-CoA; PA(20:1(11Z)/22:5(4Z,7Z,10Z,13Z,16Z)); Phosphate; TG(20:1(11Z)/22:5(4Z,7Z,10Z,13Z,16Z)/18:2(9Z,12Z)); Water

Reactions among these elements
1. Dihydroxyacetone phosphate + NADH => Glycerol 3-phosphate + NAD; enzyme: Glycerol-3-phosphate dehydrogenase [NAD(+)], cytoplasmic (GPD1)
2. Gondoyl-CoA + Glycerol 3-phosphate => Coenzyme A + LysoPA(20:1(11Z)/0:0); enzyme: Glycerol-3-phosphate acyltransferase (GNPAT)
3. LysoPA(20:1(11Z)/0:0) + Osbondoyl-CoA => Coenzyme A + PA(20:1(11Z)/22:5(4Z,7Z,10Z,13Z,16Z)); enzyme: 1-Acyl-sn-glycerol-3-phosphate acyltransferase (AGPAT1)
4. PA(20:1(11Z)/22:5(4Z,7Z,10Z,13Z,16Z)) + Water => DG(20:1(11Z)/22:5(4Z,7Z,10Z,13Z,16Z)/0:0) + Phosphate; enzyme: Phosphatidate phosphatase
5. DG(20:1(11Z)/22:5(4Z,7Z,10Z,13Z,16Z)/0:0) + Linoleoyl-CoA => TG(20:1(11Z)/22:5(4Z,7Z,10Z,13Z,16Z)/18:2(9Z,12Z)) + Coenzyme A; enzyme: Diacylglycerol O-acyltransferase

References
PMID 16305752, PMID 16276094, PMID 11860120, PMID 19393038, PMID 11827942, PMID 12077321